Cardiolipin Biosynthesis CL(10:0/i-15:0/17:0/20:0) (SMP0181410, PW183102)

Organism: Homo sapiens
Category: Metabolic

Description:
Cardiolipin (CL) is an important component of the inner mitochondrial membrane where it constitutes about 20% of the total lipid composition. It is essential for the optimal function of numerous enzymes that are involved in mitochondrial energy metabolism (Wikipedia). Cardiolipin biosynthesis occurs mainly in the mitochondria, but there also exists an alternative synthesis route for CDP-diacylglycerol that takes place in the endoplasmic reticulum. This second route may supplement this pathway. All membrane-localized enzymes are coloured dark green in the image. First, dihydroxyacetone phosphate (or glycerone phosphate) from glycolysis is used by the cytosolic enzyme glycerol-3-phosphate dehydrogenase [NAD(+)] to synthesize sn-glycerol 3-phosphate. Second, the mitochondrial outer membrane enzyme glycerol-3-phosphate acyltransferase esterifies an acyl-group to the sn-1 position of sn-glycerol 3-phosphate to form 1-acyl-sn-glycerol 3-phosphate (lysophosphatidic acid or LPA). Third, the enzyme 1-acyl-sn-glycerol-3-phosphate acyltransferase converts LPA into phosphatidic acid (PA or 1,2-diacyl-sn-glycerol 3-phosphate) by esterifying an acyl-group to the sn-2 position of the glycerol backbone. PA is then transferred to the inner mitochondrial membrane to continue cardiolipin synthesis. Fourth, magnesium-dependent phosphatidate cytidylyltransferase catalyzes the conversion of PA into CDP-diacylglycerol. Fifth, CDP-diacylglycerol--glycerol-3-phosphate 3-phosphatidyltransferase synthesizes phosphatidylglycerophosphate (PGP). Sixth, phosphatidylglycerophosphatase and protein-tyrosine phosphatase dephosphorylates PGP to form phosphatidylglycerol (PG). Last, cardiolipin synthase catalyzes the synthesis of cardiolipin by transferring a phosphatidyl group from a second CDP-diacylglycerol to PG. It requires a divalent metal cation cofactor.

References:
PMID 16678169, PMID 21173190, PMID 22409430, PMID 16460752, PMID 24549054, PMID 7772607, PMID 14702039, PMID 17974005